One subsystem of Mada85 (Talon-Jost/SynCom), a genome-scale metabolic model of an organism or community that the file does not name: 3 reactions and 4 genes.

1. malonyl-CoA carboxy-lyase (acetyl-CoA-forming), EC 4.1.1.9
   H+ + Malonyl-CoA -> CO2 + Acetyl-CoA  (cytosol)
   Genes: gnl_DSMZ_unitig_0_quiver_consensus_1952090_1953304

2. Methylmalonyl-CoA carboxy-lyase, EC 4.1.1.9
   Methylmalonyl-CoA -> CO2 + Propionyl-CoA  (cytosol)
   Genes: gnl_DSMZ_unitig_0_quiver_consensus_1952090_1953304

3. methylmalonyl-CoA carboxy-lyase, EC 4.1.1.9
   H+ + L-methylmalonyl-CoA -> CO2 + Propionyl-CoA  (cytosol)
   Genes: gnl_DSMZ_unitig_0_quiver_consensus_1952090_1953304 or gnl_DSMZ_unitig_0_quiver_consensus_1953370_1954752 or gnl_DSMZ_unitig_0_quiver_consensus_2374985_2376556 or gnl_DSMZ_unitig_0_quiver_consensus_2390629_2389214

Subsystem: curacin A biosynthesis